halo_metacycmodel_50 (Halo-GEM): norspermidine biosynthesis
Organism: an organism that the file does not name
3 reactions and 3 genes.

reaction | equation | compartment | EC | gene rule | PMID
aspartate kinase;aspartokinase | ATP + L-aspartate => ADP + L-aspartyl-4-phosphate | system | 2.7.2.4 | g2700 | -
aspartate semialdehyde dehydrogenase;aspartate-beta-semialdehyde dehydrogenase;aspartate-semialdehyde dehydrogenase | L-aspartate 4-semialdehyde + NADP+ + phosphate <=> L-aspartyl-4-phosphate + NADPH + H+ | system | 1.2.1.11 | g3632 | -
diaminobutyrate aminotransferase;L-2,4-diaminobutyrate:2-ketoglutarate 4-aminotransferase;diaminobutyrate--2-oxoglutarate transaminase;diaminobutyratemdash2-oxoglutarate transaminase;diaminobutyrate-2-oxoglutarate transaminase;L-2,4-diaminobutyrate aminotransferase | 2-oxoglutarate + L-2,4-diaminobutanoate <=> L-glutamate + L-aspartate 4-semialdehyde | system | 2.6.1.76 | g3873 | -